AGORA2 Staphylococcus aureus subsp aureus MRSA177: Thiamine metabolism
Organism: Staphylococcus aureus subsp aureus MRSA177
9 reactions and 9 genes.

reaction | equation | compartment | EC | gene rule | PMID
THII: tRNA uracil 4-sulfurtransferase | Adenylyl-[ThiS protein] + S-sulfanylcysteine-[IscS protein] + NADPH ⇌ AMP + HS-[IscS protein] + NADP+ + Thiocarboxy-[ThiS protein] | cytosol | - | 754026.3.710_21.peg | -
THZPSN: thiazole phosphate synthesis | ATP + L-cysteine + 1-deoxy-D-xylulose 5-phosphate + L-tyrosine → 4-Hydroxy-benzyl alcohol + 4-Methyl-5-(2-phosphoethyl)-thiazole + L-alanine + AMP + CO2 + H2O + H+ + Diphosphate | cytosol | - | unknown genes and HMPREF9529_RS06340 | -
TMPPP: thiamine-phosphate diphosphorylase | 2-Methyl-4-amino-5-hydroxymethylpyrimidine diphosphate + 4-Methyl-5-(2-phosphoethyl)-thiazole + H+ → Diphosphate + Thiamin monophosphate | cytosol | 2.5.1.3 | HMPREF9529_RS08290 | -
TMPPP_1: Thiamine-phosphate diphosphorylase | 2-Methyl-4-amino-5-hydroxymethylpyrimidine diphosphate + 4-Methyl-5-[2-(phosphonooxy)ethyl]-1,3-thiazole-2-carboxylate + 2 H+ ⇌ CO2 + Diphosphate + Thiamin monophosphate | cytosol | - | 754026.3.823_5.peg | -
TMDPK: Thiamin Pyrophosphokinase (Ec 2.7.6.2) | ATP + Thiamin → AMP + H+ + Thiamine diphosphate | cytosol | 2.7.6.2 | HMPREF9529_RS05110 | -
TMN: thiaminase | H2O + Thiamin → 4-Amino-5-hydroxymethyl-2-methylpyrimidine + 4-Methyl-5-(2-hydroxyethyl)-thiazole + H+ | cytosol | 3.5.99.2 | HMPREF9529_RS08275 | -
HMPK1: hydroxymethylpyrimidine kinase (ATP) | 4-Amino-5-hydroxymethyl-2-methylpyrimidine + ATP → 4-Amino-2-methyl-5-phosphomethylpyrimidine + ADP + H+ | cytosol | 2.7.1.49 | HMPREF9529_RS08280 | -
PMPK: phosphomethylpyrimidine kinase | 4-Amino-2-methyl-5-phosphomethylpyrimidine + ATP → 2-Methyl-4-amino-5-hydroxymethylpyrimidine diphosphate + ADP | cytosol | 2.7.4.7 | 754026.3.821_18.peg | -
HETZK: hydroxyethylthiazole kinase | 4-Methyl-5-(2-hydroxyethyl)-thiazole + ATP → 4-Methyl-5-(2-phosphoethyl)-thiazole + ADP + H+ | cytosol | 2.7.1.50 | HMPREF9529_RS08285 | -

Genes: HMPREF9529_RS08285, HMPREF9529_RS08280, 754026.3.821_18.peg, 754026.3.710_21.peg, HMPREF9529_RS06340, HMPREF9529_RS05110, HMPREF9529_RS08275, HMPREF9529_RS08290, 754026.3.823_5.peg